Cardiolipin Biosynthesis CL(11:0/17:0/21:0/a-21:0) (SMP0184971)

Organism: Homo sapiens
Category: Metabolite Pathway / Metabolic

Description:
Cardiolipin (CL) is an important component of the inner mitochondrial membrane where it constitutes about 20% of the total lipid composition. It is essential for the optimal function of numerous enzymes that are involved in mitochondrial energy metabolism (Wikipedia). Cardiolipin biosynthesis occurs mainly in the mitochondria, but there also exists an alternative synthesis route for CDP-diacylglycerol that takes place in the endoplasmic reticulum. This second route may supplement this pathway. All membrane-localized enzymes are coloured dark green in the image. First, dihydroxyacetone phosphate (or glycerone phosphate) from glycolysis is used by the cytosolic enzyme glycerol-3-phosphate dehydrogenase [NAD(+)] to synthesize sn-glycerol 3-phosphate. Second, the mitochondrial outer membrane enzyme glycerol-3-phosphate acyltransferase esterifies an acyl-group to the sn-1 position of sn-glycerol 3-phosphate to form 1-acyl-sn-glycerol 3-phosphate (lysophosphatidic acid or LPA). Third, the enzyme 1-acyl-sn-glycerol-3-phosphate acyltransferase converts LPA into phosphatidic acid (PA or 1,2-diacyl-sn-glycerol 3-phosphate) by esterifying an acyl-group to the sn-2 position of the glycerol backbone. PA is then transferred to the inner mitochondrial membrane to continue cardiolipin synthesis. Fourth, magnesium-dependent phosphatidate cytidylyltransferase catalyzes the conversion of PA into CDP-diacylglycerol. Fifth, CDP-diacylglycerol--glycerol-3-phosphate 3-phosphatidyltransferase synthesizes phosphatidylglycerophosphate (PGP). Sixth, phosphatidylglycerophosphatase and protein-tyrosine phosphatase dephosphorylates PGP to form phosphatidylglycerol (PG). Last, cardiolipin synthase catalyzes the synthesis of cardiolipin by transferring a phosphatidyl group from a second CDP-diacylglycerol to PG. It requires a divalent metal cation cofactor.

References:
PMID 16678169, PMID 21173190, PMID 22409430, PMID 18238778, PMID 16460752, PMID 24549054, PMID 7772607, PMID 14702039, PMID 17974005